Chloroalkane and chloroalkene degradation in Lacticaseibacillus paracasei subsp. paracasei Lpp125
Subsystem of Lactobacillus paracasei subsp. paracasei Lpp125 (Tjmoutinho/Lactobacillus), a genome-scale metabolic model of Lacticaseibacillus paracasei subsp. paracasei Lpp125. It holds 3 reactions and 5 genes.
The model file names no subsystems; reactions are grouped by the subsystem or pathway that their identifiers have in BiGG, VMH, KEGG or MetaCyc, so a group may be only a fragment of its pathway.

1. trans-3-Chloro-2-propene-1-ol:NAD+ oxidoreductase, EC 1.1.1.1
   NAD + trans-3-Chloro-2-propene-1-ol <=> NADH + H+ + 3-Chloroallyl aldehyde  (cytosol)
   Genes: 1256216_._3_._peg_._1073 or 1256216_._3_._peg_._564 or 1256216_._3_._peg_._565 or 1256216_._3_._peg_._566

2. cis-3-Chloro-2-propene-1-ol:NAD+ oxidoreductase, EC 1.1.1.1
   NAD + cis-3-Chloro-2-propene-1-ol <=> NADH + H+ + cis-3-Chloroallyl aldehyde  (cytosol)
   Genes: 1256216_._3_._peg_._1073 or 1256216_._3_._peg_._564 or 1256216_._3_._peg_._565 or 1256216_._3_._peg_._566

3. dichloromethane chloride-lyase (adding H2O; chloride-hydrolysing; formaldehyde-forming), EC 4.5.1.3
   H2O + Dichloromethane <=> Formaldehyde + 2 H+ + 2 Cl-  (cytosol)
   Genes: 1256216_._3_._peg_._1323

Genes: 1256216_._3_._peg_._1073, 1256216_._3_._peg_._564, 1256216_._3_._peg_._565, 1256216_._3_._peg_._566, 1256216_._3_._peg_._1323